Omega-3 fatty acid metabolism in Homo sapiens
Subsystem of blankName (saracardoso/Metabolic_Models), a genome-scale metabolic model of Homo sapiens. It holds 75 reactions and 53 genes.

1. MAR02472, EC 1.14.19.-
   H+ + linolenoyl-CoA + NADPH + O2 => (6Z,9Z,12Z,15Z)-octadecatetraenoyl-CoA + 2 H2O + NADP+  (cytosol)
   Genes: FADS2 or FADS1 or FADS3 Closed in the default model.

2. MAR02475, EC 2.3.1.199
   (6Z,9Z,12Z,15Z)-octadecatetraenoyl-CoA + H+ + malonyl-CoA => 3-keto-eicosa-8,11,14,17-all-cis-tetraenoyl-CoA + CO2 + CoA  (cytosol)
   Genes: ELOVL5 or ELOVL1 or ELOVL4 or ELOVL3 or ELOVL7 or ELOVL6 or ELOVL2
   Evidence: PMID 10970790, 10970790

3. MAR02478, EC 1.1.1.330
   3-keto-eicosa-8,11,14,17-all-cis-tetraenoyl-CoA + H+ + NADPH => 3(S)-hydroxy-all-cis-8,11,14,17-eicosatetraenoyl-CoA + NADP+  (cytosol)
   Genes: HSD17B12
   Evidence: PMID 10970790, 10970790

4. MAR02480, EC 4.2.1.134
   3(S)-hydroxy-all-cis-8,11,14,17-eicosatetraenoyl-CoA => eicosa-(2E,8Z,11Z,14Z,17Z)-pentaenoyl-CoA + H2O  (cytosol)
   Genes: HACD3 or HIGD2A or HACD1 or HACD4 or HACD2
   Evidence: PMID 10970790, 10970790

5. MAR02482, EC 1.3.1.93
   eicosa-(2E,8Z,11Z,14Z,17Z)-pentaenoyl-CoA + H+ + NADPH => (8Z,11Z,14Z,17Z)-eicosatetraenoyl-CoA + NADP+  (cytosol)
   Genes: TECR or TECRL
   Evidence: PMID 10970790, 10970790

6. MAR02484, EC 1.14.19.-
   (8Z,11Z,14Z,17Z)-eicosatetraenoyl-CoA + H+ + NADPH + O2 => (5Z,8Z,11Z,14Z,17Z)-eicosapentaenoyl-CoA + 2 H2O + NADP+  (cytosol)
   Genes: FADS2 or FADS1 or FADS3 Closed in the default model.

7. MAR02486, EC 2.3.1.199
   (5Z,8Z,11Z,14Z,17Z)-eicosapentaenoyl-CoA + H+ + malonyl-CoA => 3-oxo-docosa-7,10,13,16,19-all-cis-pentaenoyl-CoA + CO2 + CoA  (cytosol)
   Genes: ELOVL5 or ELOVL1 or ELOVL4 or ELOVL3 or ELOVL7 or ELOVL6 or ELOVL2
   Evidence: PMID 10970790, 10970790

8. MAR02489, EC 1.1.1.330
   3-oxo-docosa-7,10,13,16,19-all-cis-pentaenoyl-CoA + H+ + NADPH => 3(S)-hydroxy-docosa-7,10,13,16,19-all-cis-pentaenoyl-CoA + NADP+  (cytosol)
   Genes: HSD17B12
   Evidence: PMID 10970790, 10970790

9. MAR02491, EC 4.2.1.134
   3(S)-hydroxy-docosa-7,10,13,16,19-all-cis-pentaenoyl-CoA => 2-trans-7,10,13,16,19-all-cis-docosahexaenoyl-CoA + H2O  (cytosol)
   Genes: HACD3 or HIGD2A or HACD1 or HACD4 or HACD2
   Evidence: PMID 10970790, 10970790

10. MAR02493, EC 1.3.1.93
   2-trans-7,10,13,16,19-all-cis-docosahexaenoyl-CoA + H+ + NADPH => (7Z,10Z,13Z,16Z,19Z)-docosapentaenoyl-CoA + NADP+  (cytosol)
   Genes: TECR or TECRL
   Evidence: PMID 10970790, 10970790

11. MAR02495
   (7Z,10Z,13Z,16Z,19Z)-docosapentaenoyl-CoA + H+ + NADPH + O2 => (4Z,7Z,10Z,13Z,16Z,19Z)-docosahexaenoyl-CoA + 2 H2O + NADP+  (cytosol) Closed in the default model.

12. MAR02497, EC 2.3.1.199
   (7Z,10Z,13Z,16Z,19Z)-docosapentaenoyl-CoA + H+ + malonyl-CoA => 3-oxo-tetracosa-9,12,15,18,21-all-cis-pentaenoyl-CoA + CO2 + CoA  (cytosol)
   Genes: ELOVL5 or ELOVL1 or ELOVL4 or ELOVL3 or ELOVL7 or ELOVL6 or ELOVL2
   Evidence: PMID 10970790, 10970790

13. MAR02499, EC 1.1.1.330
   3-oxo-tetracosa-9,12,15,18,21-all-cis-pentaenoyl-CoA + H+ + NADPH => 3(S)-hydroxy-tetracosa-9,12,15,18,21-all-cis-pentaenoyl-CoA + NADP+  (cytosol)
   Genes: HSD17B12
   Evidence: PMID 10970790, 10970790

14. MAR02501, EC 4.2.1.134
   3(S)-hydroxy-tetracosa-9,12,15,18,21-all-cis-pentaenoyl-CoA => 2-trans-9,12,15,18,21-all-cis-tetracosahexaenoyl-CoA + H2O  (cytosol)
   Genes: HACD3 or HIGD2A or HACD1 or HACD4 or HACD2
   Evidence: PMID 10970790, 10970790

15. MAR02503, EC 1.3.1.93
   2-trans-9,12,15,18,21-all-cis-tetracosahexaenoyl-CoA + H+ + NADPH => (9Z,12Z,15Z,18Z,21Z)-tetracosapentaenoyl-CoA + NADP+  (cytosol)
   Genes: TECR or TECRL
   Evidence: PMID 10970790, 10970790

16. MAR02505, EC 1.14.19.3
   (9Z,12Z,15Z,18Z,21Z)-tetracosapentaenoyl-CoA + H+ + NADH + O2 => (6Z,9Z,12Z,15Z,18Z,21Z)-tetracosahexaenoyl-CoA + 2 H2O + NAD+  (cytosol)
   Genes: FADS2 or FADS1 or FADS3 Closed in the default model.

17. MAR02515, EC 2.3.1.199
   (8Z,11Z,14Z,17Z)-eicosatetraenoyl-CoA + H+ + malonyl-CoA => 3-oxo-docosa-10,13,16,19-all-cis-tetraenoyl-CoA + CO2 + CoA  (cytosol)
   Genes: ELOVL5 or ELOVL1 or ELOVL4 or ELOVL3 or ELOVL7 or ELOVL6 or ELOVL2
   Evidence: PMID 10970790, 10970790

18. MAR02516, EC 1.1.1.330
   3-oxo-docosa-10,13,16,19-all-cis-tetraenoyl-CoA + H+ + NADPH => 3(S)-hydroxy-docosa-10,13,16,19-all-cis-tetraenoyl-CoA + NADP+  (cytosol)
   Genes: HSD17B12
   Evidence: PMID 10970790, 10970790

19. MAR02518, EC 4.2.1.134
   3(S)-hydroxy-docosa-10,13,16,19-all-cis-tetraenoyl-CoA => H2O + trans,cis,cis,cis,cis-2,10,13,16,19-docosapentaenoyl-CoA  (cytosol)
   Genes: HACD3 or HIGD2A or HACD1 or HACD4 or HACD2
   Evidence: PMID 10970790, 10970790

20. MAR02520, EC 1.3.1.93
   H+ + NADPH + trans,cis,cis,cis,cis-2,10,13,16,19-docosapentaenoyl-CoA => 10,13,16,19-docosatetraenoyl-CoA + NADP+  (cytosol)
   Genes: TECR or TECRL
   Evidence: PMID 10970790, 10970790

21. MAR02522, EC 2.3.1.199
   10,13,16,19-docosatetraenoyl-CoA + H+ + malonyl-CoA => 3-oxo-tetracosa-12,15,18,21-all-cis-tetraenoyl-CoA + CO2 + CoA  (cytosol)
   Genes: ELOVL5 or ELOVL1 or ELOVL4 or ELOVL3 or ELOVL7 or ELOVL6 or ELOVL2
   Evidence: PMID 10970790, 10970790

22. MAR02524, EC 1.1.1.330
   3-oxo-tetracosa-12,15,18,21-all-cis-tetraenoyl-CoA + H+ + NADPH => 3(S)-hydroxy-tetracosa-12,15,18,21-all-cis-tetraenoyl-CoA + NADP+  (cytosol)
   Genes: HSD17B12
   Evidence: PMID 10970790, 10970790

23. MAR02526, EC 4.2.1.134
   3(S)-hydroxy-tetracosa-12,15,18,21-all-cis-tetraenoyl-CoA => H2O + trans,cis,cis,cis,cis-2,12,15,18,21-tetracosapentaenoyl-CoA  (cytosol)
   Genes: HACD3 or HIGD2A or HACD1 or HACD4 or HACD2
   Evidence: PMID 10970790, 10970790

24. MAR02528, EC 1.3.1.93
   H+ + NADPH + trans,cis,cis,cis,cis-2,12,15,18,21-tetracosapentaenoyl-CoA => 12,15,18,21-tetracosatetraenoyl-CoA + NADP+  (cytosol)
   Genes: TECR or TECRL
   Evidence: PMID 10970790, 10970790

25. MAR02510, EC 1.3.3.6
   (6Z,9Z,12Z,15Z,18Z,21Z)-tetracosahexaenoyl-CoA + O2 => delta2-THA-CoA + H2O2  (peroxisome)
   Genes: ACOX3 or ACOX1
   Evidence: PMID 11734209, 11734209

26. MAR02511, EC 4.2.1.17
   delta2-THA-CoA + H2O => 3-hydroxy-THA-CoA  (peroxisome)
   Genes: HADHA and EHHADH and ECI1 and ECI2
   Evidence: PMID 11734209, 11734209

27. MAR02512, EC 1.1.1.35, 1.1.1.211
   3-hydroxy-THA-CoA + NAD+ => 3-keto-THA-CoA + H+ + NADH  (peroxisome)
   Genes: ACAA1 and EHHADH and HSD17B4
   Evidence: PMID 11734209, 11734209

28. MAR02513, EC 2.3.1.16
   3-keto-THA-CoA + CoA => (4Z,7Z,10Z,13Z,16Z,19Z)-docosahexaenoyl-CoA + acetyl-CoA  (peroxisome)
   Genes: ACAA1 and MYO5B
   Evidence: PMID 11734209, 11734209

29. MAR02530, EC 2.3.1.199
   H+ + linolenoyl-CoA + malonyl-CoA => 3-oxoeicosa-cis,cis,cis-11,14,17-trienoyl-CoA + CO2 + CoA  (cytosol)
   Genes: ELOVL5 or ELOVL1 or ELOVL4 or ELOVL3 or ELOVL7 or ELOVL6 or ELOVL2
   Evidence: PMID 10970790, 10970790

30. MAR02533, EC 1.1.1.330
   3-oxoeicosa-cis,cis,cis-11,14,17-trienoyl-CoA + H+ + NADPH => (3S)-hydroxy-eicosa-cis,cis,cis-11,14,17-trienoyl-CoA + NADP+  (cytosol)
   Genes: HSD17B12
   Evidence: PMID 10970790, 10970790

31. MAR02535, EC 4.2.1.134
   (3S)-hydroxy-eicosa-cis,cis,cis-11,14,17-trienoyl-CoA => H2O + trans,cis,cis,cis-2,11,14,17-eicosatetraenoyl-CoA  (cytosol)
   Genes: HACD3 or HIGD2A or HACD1 or HACD4 or HACD2
   Evidence: PMID 10970790, 10970790

32. MAR02537, EC 1.3.1.93
   H+ + NADPH + trans,cis,cis,cis-2,11,14,17-eicosatetraenoyl-CoA => (11Z,14Z,17Z)-eicosatrienoyl-CoA + NADP+  (cytosol)
   Genes: TECR or TECRL
   Evidence: PMID 10970790, 10970790

33. MAR02540, EC 2.3.1.199
   (11Z,14Z,17Z)-eicosatrienoyl-CoA + H+ + malonyl-CoA => 3-oxo-docosa-13,16,19-all-cis-trienoyl-CoA + CO2 + CoA  (cytosol)
   Genes: ELOVL5 or ELOVL1 or ELOVL4 or ELOVL3 or ELOVL7 or ELOVL6 or ELOVL2
   Evidence: PMID 10970790, 10970790

34. MAR02541, EC 1.1.1.330
   3-oxo-docosa-13,16,19-all-cis-trienoyl-CoA + H+ + NADPH => 3(S)-hydroxy-docosa-13,16,19-all-cis-trienoyl-CoA + NADP+  (cytosol)
   Genes: HSD17B12
   Evidence: PMID 10970790, 10970790

35. MAR02542, EC 4.2.1.134
   3(S)-hydroxy-docosa-13,16,19-all-cis-trienoyl-CoA => H2O + trans,cis,cis,cis-2,13,16,19-docosatetraenoyl-CoA  (cytosol)
   Genes: HACD3 or HIGD2A or HACD1 or HACD4 or HACD2
   Evidence: PMID 10970790, 10970790

36. MAR02543, EC 1.3.1.93
   H+ + NADPH + trans,cis,cis,cis-2,13,16,19-docosatetraenoyl-CoA => 13,16,19-docosatrienoyl-CoA + NADP+  (cytosol)
   Genes: TECR or TECRL
   Evidence: PMID 10970790, 10970790

37. MAR02544, EC 1.13.11.34
   EPA + O2 => 5(S)-HpEPE  (cytosol)
   Genes: ALOX5
   Evidence: PMID 10617998

38. MAR02545
   5(S)-HEPE + H2O <=> 5(S)-HpEPE + 2 H+  (cytosol)
   Evidence: PMID 6330066

39. MAR02549
   5(S)-HpEPE <=> H2O + leukotriene A5  (cytosol)
   Evidence: PMID 8847485

40. MAR02550
   H2O + leukotriene A5 => 5,12-dihydroxy-(6E)-LTB5  (cytosol)
   Evidence: PMID 8847485

41. MAR02551, EC 3.3.2.6
   H2O + leukotriene A5 <=> leukotriene B5  (cytosol)
   Genes: LTA4H
   Evidence: PMID 6330066, 6096400

42. MAR02553, EC 1.14.13.30
   H+ + leukotriene B5 + NADPH + O2 => 20-hydroxy-LTB5 + H2O + NADP+  (cytosol)
   Genes: CYP4F11 or CYP4F22 or CYP4F2 or CYP4F8 or CYP4F3
   Evidence: PMID 8847485

43. MAR02552, EC 4.4.1.20
   GSH + leukotriene A5 <=> leukotriene C5  (cytosol)
   Genes: LTC4S
   Evidence: PMID 6096400, 6330066

44. MAR02556, EC 2.3.2.2
   H2O + leukotriene C5 <=> glutamate + leukotriene D5  (cytosol)
   Genes: GGT5 or GGT1 or GGTLC2 or GGT7 or GGT2P or GGT6 or GGTLC3
   Evidence: PMID 6096400, 6330066

45. MAR02546, EC 1.1.1.184
   5(S)-HEPE + NADP+ <=> 5-oxo-EPE + H+ + NADPH  (cytosol)
   Genes: DHRS4 or CBR1 or CBR3
   Evidence: PMID 8847485

46. MAR02548, EC 1.1.1.184
   5(S)-HEPE + NADP+ <=> 5-oxo-EPE + H+ + NADPH  (peroxisome)
   Genes: DHRS4 or CBR1 or CBR3
   Evidence: PMID 8847485

47. MAR02555, EC 1.14.13.30
   H+ + leukotriene B5 + NADPH + O2 => 20-hydroxy-LTB5 + H2O + NADP+  (endoplasmic reticulum)
   Genes: CYP4F11 or CYP4F22 or CYP4F2 or CYP4F8 or CYP4F3
   Evidence: PMID 8847485

48. MAR02557, EC 1.14.99.1
   EPA + O2 => 15(R)-HpEPE  (cytosol)
   Genes: PTGS2 or PTGS1
   Evidence: PMID 11034610

49. MAR02558
   15(R)-HpEPE => 15(S)-HpEPE  (cytosol) Closed in the default model.

50. MAR02560
   15(R)-HEPE + H2O <=> 15(R)-HpEPE + 2 H+  (cytosol)

51. MAR02559
   15(S)-HEPE + H2O => 15(S)-HpEPE + 2 H+  (cytosol)
   Evidence: PMID 11034610 Closed in the default model.

52. MAR02561, EC 1.13.11.34
   15(R)-HEPE + O2 => 5(S),6(S)-epoxy-15(R)-HEPE + H2O  (cytosol)
   Genes: ALOX5

53. MAR02562, EC 3.3.2.9, 3.3.2.10
   5(S),6(S)-epoxy-15(R)-HEPE + H2O => 15-epi-lipoxin B5  (cytosol)
   Genes: EPHX2 or EPHX1
   Evidence: PMID 11034610

54. MAR02563, EC 3.3.2.9, 3.3.2.10
   5(S),6(S)-epoxy-15(R)-HEPE + H2O => 15-epi-lipoxin A5  (cytosol)
   Genes: EPHX2 or EPHX1
   Evidence: PMID 11034610

55. MAR02565, EC 1.13.11.34
   EPA + O2 => 5(S)-HpEPE  (nucleus)
   Genes: ALOX5
   Evidence: PMID 10617998

56. MAR02566, EC 1.14.99.1
   EPA + O2 => 15(R)-HpEPE  (nucleus)
   Genes: PTGS2 or PTGS1
   Evidence: PMID 11034610

57. MAR02567
   15(R)-HEPE + H2O <=> 15(R)-HpEPE + 2 H+  (nucleus)

58. MAR02568, EC 1.13.11.34
   15(R)-HEPE + O2 => 5(S),6(S)-epoxy-15(R)-HEPE + H2O  (nucleus)
   Genes: ALOX5
   Evidence: PMID 11034610

59. MAR02570, EC 1.14.99.1
   EPA + O2 => 15(R)-HpEPE  (endoplasmic reticulum)
   Genes: PTGS2 or PTGS1
   Evidence: PMID 11034610

60. MAR02571
   15(R)-HEPE + H2O <=> 15(R)-HpEPE + 2 H+  (endoplasmic reticulum)

61. MAR02572, EC 1.13.11.34
   15(R)-HEPE + O2 => 5(S),6(S)-epoxy-15(R)-HEPE + H2O  (endoplasmic reticulum)
   Genes: ALOX5
   Evidence: PMID 11034610

62. MAR02573, EC 3.3.2.9, 3.3.2.10
   5(S),6(S)-epoxy-15(R)-HEPE + H2O => 15-epi-lipoxin A5  (endoplasmic reticulum)
   Genes: EPHX2 or EPHX1
   Evidence: PMID 11034610

63. MAR02574, EC 3.3.2.9, 3.3.2.10
   5(S),6(S)-epoxy-15(R)-HEPE + H2O => 15-epi-lipoxin B5  (endoplasmic reticulum)
   Genes: EPHX2 or EPHX1
   Evidence: PMID 11034610

64. MAR02576, EC 1.14.99.1
   EPA + O2 => 15(R)-HpEPE  (peroxisome)
   Genes: PTGS2 or PTGS1
   Evidence: PMID 11034610

65. MAR02577
   15(R)-HEPE + H2O <=> 15(R)-HpEPE + 2 H+  (peroxisome)

66. MAR02578, EC 1.13.11.34
   15(R)-HEPE + O2 => 5(S),6(S)-epoxy-15(R)-HEPE + H2O  (peroxisome)
   Genes: ALOX5

67. MAR02579, EC 3.3.2.9, 3.3.2.10
   5(S),6(S)-epoxy-15(R)-HEPE + H2O => 15-epi-lipoxin A5  (peroxisome)
   Genes: EPHX2 or EPHX1
   Evidence: PMID 11034610

68. MAR02580, EC 3.3.2.9, 3.3.2.10
   5(S),6(S)-epoxy-15(R)-HEPE + H2O => 15-epi-lipoxin B5  (peroxisome)
   Genes: EPHX2 or EPHX1
   Evidence: PMID 11034610

69. MAR02581, EC 1.14.99.1
   EPA + H+ + NADPH + 2 O2 => H2O + NADP+ + PGH3  (cytosol)
   Genes: PTGS2 or PTGS1 or TBCB Closed in the default model.

70. MAR02583, EC 5.3.99.3
   PGH3 => prostaglandin E3  (cytosol)
   Genes: PTGES3 or PTGES2 or PTGES
   Evidence: PMID 12234478 Closed in the default model.

71. MAR02582, EC 1.14.99.1
   EPA + H+ + NADPH + 2 O2 => H2O + NADP+ + PGH3  (nucleus)
   Genes: PTGS2 or PTGS1 or TBCB Closed in the default model.

72. MAR02584, EC 5.3.99.3
   PGH3 => prostaglandin E3  (nucleus)
   Genes: PTGES3 or PTGES2 or PTGES
   Evidence: PMID 12234478 Closed in the default model.

73. MAR02586, EC 1.13.11.34
   (18R)-HEPE + O2 => 5,6-epoxy,(18R)-HEPE + H2O  (cytosol)
   Genes: ALOX5

74. MAR02587
   5,12,18R-TriHEPE <=> 5,6-epoxy,(18R)-HEPE + H2O  (cytosol)
   Evidence: PMID 11034610

75. MAR02588, EC 1.13.11.34
   (18R)-hydroxy-(5Z,8Z,11Z,14Z,16E)-eicosapentaenoic acid + O2 <=> 5,6-epoxy,(18R)-HEPE + H2O  (cytosol)
   Genes: ALOX5
   Evidence: PMID 11034610

Genes: FADS2, FADS1, FADS3, ELOVL5, ELOVL1, ELOVL4, ELOVL3, ELOVL7, ELOVL6, ELOVL2, HSD17B12, HACD3, HIGD2A, HACD1, HACD4, HACD2, TECR, TECRL, ACOX3, ACOX1, HADHA, EHHADH, ECI1, ECI2, ACAA1, HSD17B4, MYO5B, ALOX5, DHRS4, CBR1, CBR3, LTA4H, LTC4S, CYP4F11, CYP4F22, CYP4F2, CYP4F8, CYP4F3, GGT5, GGT1, GGTLC2, GGT7, GGT2P, GGT6, GGTLC3, PTGS2, PTGS1, EPHX2, EPHX1, TBCB, PTGES3, PTGES2, PTGES